Retinol metabolism in Bacillus megaterium (strain DSM 319)
Subsystem of Path2Models BMID000000141574, a genome-scale metabolic model of Bacillus megaterium (strain DSM 319). It holds 3 reactions and 7 genes.
The model assigns no subsystems; reactions are grouped by the KEGG pathway of their KEGG reaction, so a group may be only a fragment of its pathway. Arrows are two-way because the pipeline did not curate directions.

1. retinol:NAD+ oxidoreductase, EC 1.1.1.1, 1.1.1.105
   H(+) + NADH(2-) + retinal <=> all-trans-retinol + NAD(+)  (intracellular)
   Genes: BMD_2194 or BMD_3612 or BMD_3630
   KEGG R02124

2. retinol: NADP+ oxidoreductase, EC 1.1.1.-, 1.1.1.105, 1.1.1.300
   H(+) + retinal + NADPH <=> all-trans-retinol + NADP(+)  (intracellular)
   Genes: BMD_2194 or BMD_3612 or BMD_3630
   KEGG R08379

3. retinyl-palmitate palmitohydrolase, EC 3.1.1.-, 3.1.1.1, 3.1.1.13, 3.1.1.21, 3.1.1.3, 3.1.1.64
   H2O + all-trans-retinyl palmitate <=> H(+) + palmitate + all-trans-retinol  (intracellular)
   Genes: MetaCyc_GIVX_488_MONOMER or MetaCyc_GIVX_2256_MONOMER or MetaCyc_GIVX_2999_MONOMER or MetaCyc_GIVX_5032_MONOMER
   KEGG R02368

Genes: BMD_2194, BMD_3612, BMD_3630, MetaCyc_GIVX_488_MONOMER, MetaCyc_GIVX_2256_MONOMER, MetaCyc_GIVX_2999_MONOMER, MetaCyc_GIVX_5032_MONOMER